One subsystem of Lactobacillus crispatus strain VMC8 (Tjmoutinho/Lactobacillus), a genome-scale metabolic model of Lactobacillus crispatus: 7 reactions and 1 gene.
The model file names no subsystems; reactions are grouped by the subsystem or pathway that their identifiers have in BiGG, VMH, KEGG or MetaCyc, so a group may be only a fragment of its pathway.

1. L-Tyrosine:2-oxoglutarate aminotransferase, EC 2.6.1.1, 2.6.1.5, 2.6.1.57
   2-Oxoglutarate + L-Tyrosine <=> L-Glutamate + p-hydroxyphenylpyruvate  (cytosol)
   Genes: 47770__SBML_DOT!SBML_DOT__peg_._1249

2. all-trans-octaprenyl-diphosphate:4-hydroxybenzoate 3-octaprenyltransferase, EC 2.5.1.-, 2.5.1.39
   4-Hydroxybenzoate + Farnesylfarnesylgeraniol => PPi + H+ + 3-Octaprenyl-4-hydroxybenzoate  (cytosol)

3. 3-octaprenyl-4-hydroxybenzoate carboxy-lyase, EC 4.1.1.-
   H+ + 3-Octaprenyl-4-hydroxybenzoate => CO2 + 2-Octaprenylphenol  (cytosol)

4. S-adenosyl-L-methionine:3-(all-trans-octaprenyl)benzene-1,2-diol 2-O-methyltransferase, EC 2.1.1.222
   S-Adenosyl-L-methionine + 2-Octaprenyl-6-hydroxyphenol => S-Adenosyl-homocysteine + H+ + 2-Octaprenyl-6-methoxyphenol  (cytosol)

5. rxn03397_c, EC 2.1.1.201
   S-Adenosyl-L-methionine + 2-Octaprenyl-6-methoxy-1,4-benzoquinone => S-Adenosyl-homocysteine + H+ + 2-Octaprenyl-3-methyl-6-methoxy-1,4-benzoquinone  (cytosol)

6. 2-Octaprenyl-3-methyl-6-methoxy-1,4-benzoquinone ,NADPH2:oxygen oxidoreductase, EC 1.14.13.-
   NADPH + O2 + H+ + 2-Octaprenyl-3-methyl-6-methoxy-1,4-benzoquinone => H2O + NADP + 2-Octaprenyl-3-methyl-5-hydroxy-6-methoxy-1,4-benzoquinone  (cytosol)

7. 3-demethylubiquinone-9 3-o-methyltransferase, EC 2.1.1.64
   S-Adenosyl-L-methionine + 2-Octaprenyl-3-methyl-5-hydroxy-6-methoxy-1,4-benzoquinone => S-Adenosyl-homocysteine + H+ + Ubiquinone-8  (cytosol)

Subsystem: Ubiquinone and other terpenoid-quinone biosynthesis